Rectum.out.p_ctg.gfa.seq.fa.len.linear.fa.bin.721 (ParkinsonLab/ChickenGIT_modeling): arsenate detoxification I
Organism: an organism or community that the file does not name
3 reactions and 12 genes.

1. ATP phosphohydrolase (protein-secreting), EC 7.1.2.2, 3.6.3.14
   H2O + ATP => ADP + Phosphate + H+  (cytosol)
   Genes: ((sequence_2_381765_383264 or sequence_2_659171_657423) and sequence_2_384241_385623) or sequence_1_268427_269368 or sequence_2_1325234_1324494 or sequence_2_991516_993009
   KEGG R00086; MetaNetX MNXR96131

2. phosphate-transporting ATPase, EC 3.6.3.27, 3.A.1.7.-, 7.3.2.1
   H2O [cytosol] + ATP [cytosol] + Phosphate [extracellular space] => ADP [cytosol] + 2 Phosphate [cytosol] + H+ [cytosol]
   Genes: sequence_1_268427_269368 or sequence_2_1325234_1324494 or sequence_2_174289_175263
   MetaNetX MNXR102870

3. ATP phosphohydrolase (ferric-ion-transporting), EC 3.6.3.30, 7.2.2.e
   H2O [cytosol] + ATP [cytosol] + fe3 [extracellular space] => ADP [cytosol] + Phosphate [cytosol] + H+ [cytosol] + fe3 [cytosol]
   Genes: sequence_1_268415_269413 or sequence_2_164048_165502 or sequence_2_531958_533274 or sequence_2_933238_934824 or sequence_3_381627_379339
   MetaNetX MNXR99525